Purine and Pyrimidine Biosynthesis in Halomonas
Subsystem of Model Exported from COBRA Toolbox (EnuhBlaise/Halomonas-elongata-Genome-Scale-Model), a genome-scale metabolic model of Halomonas. It holds 20 reactions and 24 genes.
The model file names no subsystems; reactions are grouped by the subsystem or pathway that their identifiers have in BiGG, VMH, KEGG or MetaCyc, so a group may be only a fragment of its pathway.

- GTP + L-Aspartate + IMP → Phosphate + 2 H+ + GDP + N6-(1,2-Dicarboxyethyl)-AMP in the unknownCompartment1. Adenylosuccinate synthase (EC 6.3.4.4), encoded by fig_2745_489_peg_330.
- N6-(1,2-Dicarboxyethyl)-AMP ⇌ AMP + Fumarate in the unknownCompartment1. Adenylsuccinate lyase (EC 4.3.2.2), encoded by fig_2745_489_peg_1368.
- (S)-2-[5-Amino-1-(5-phospho-D-ribosyl)imidazole-4-carboxamido]succinate ⇌ 5-Amino-1-(5-Phospho-D-ribosyl)imidazole-4-carboxamide + Fumarate in the unknownCompartment1. Adenylosuccinate lyase (EC 4.3.2.2), encoded by fig_2745_489_peg_1368.
- 10-Formyltetrahydrofolate + 5-Amino-1-(5-Phospho-D-ribosyl)imidazole-4-carboxamide ⇌ 5-Formamido-1-(5-phospho-D-ribosyl)imidazole-4-carboxamide + 5,6,7,8-Tetrahydrofolate in the unknownCompartment1. Phosphoribosylaminoimidazolecarboxamide formyltransferase (EC 2.1.2.3), encoded by fig_2745_489_peg_3472.
- H2O + IMP ⇌ 5-Formamido-1-(5-phospho-D-ribosyl)imidazole-4-carboxamide in the unknownCompartment1. IMP cyclohydrolase (EC 3.5.4.10), encoded by fig_2745_489_peg_3472.
- 10-Formyltetrahydrofolate + N1-(5-Phospho-D-ribosyl)glycinamide ⇌ H+ + 5,6,7,8-Tetrahydrofolate + N2-Formyl-N1-(5-phospho-D-ribosyl)glycinamide in the unknownCompartment1. Phosphoribosylglycinamide formyltransferase (EC 2.1.2.2), encoded by fig_2745_489_peg_1857.
- ATP + H2O + L-Glutamine + N2-Formyl-N1-(5-phospho-D-ribosyl)glycinamide → ADP + L-Glutamate + Phosphate + H+ + 2-(Formamido)-N1-(5-phospho-D-ribosyl)acetamidine in the unknownCompartment1. Phosphoribosylformylglycinamidine synthase (EC 6.3.5.3), encoded by fig_2745_489_peg_3669.
- ATP + 2-(Formamido)-N1-(5-phospho-D-ribosyl)acetamidine → ADP + Phosphate + 2 H+ + 5-amino-1-(5-phospho-D-ribosyl)imidazole in the unknownCompartment1. Phosphoribosylaminoimidazole synthase (EC 6.3.3.1), encoded by fig_2745_489_peg_1856.
- L-Aspartate + Carbamoyl phosphate → Phosphate + H+ + N-Carbamoyl-L-aspartate in the unknownCompartment1. Aspartate carbamoyltransferase (EC 2.1.3.2), encoded by fig_2745_489_peg_2534.
- H2O + (S)-Dihydroorotate ⇌ H+ + N-Carbamoyl-L-aspartate in the unknownCompartment1. Dihydroorotase (EC 3.5.2.3), encoded by fig_2745_489_peg_121 or fig_2745_489_peg_1703 or fig_2745_489_peg_2685.
- ATP + H2O + L-Glutamine + UTP → ADP + L-Glutamate + Phosphate + 2 H+ + CTP in the unknownCompartment1. CTP synthase (glutamine) (EC 6.3.4.2), encoded by fig_2745_489_peg_3607.
- O2 + (S)-Dihydroorotate → Hydrogen peroxide + Orotate in the unknownCompartment1. Dihydoorotic acid dehydrogenase  irreversible (EC 1.3.99.11), encoded by fig_2745_489_peg_1390.
- Diphosphate + Orotidine 5'-phosphate ⇌ 5-Phospho-alpha-D-ribose 1-diphosphate + Orotate in the unknownCompartment1. Orotate phosphoribosyltransferase (EC 2.4.2.10), encoded by fig_2745_489_peg_1733.
- H2O + 5-Phospho-alpha-D-ribose 1-diphosphate + L-Glutamine → L-Glutamate + Diphosphate + 5-Phospho-beta-D-ribosylamine in the unknownCompartment1. Glutamine phosphoribosyldiphosphate amidotransferase (EC 2.4.2.14), encoded by fig_2745_489_peg_1906.
- ATP + Glycine + 5-Phospho-beta-D-ribosylamine ⇌ ADP + Phosphate + H+ + N1-(5-Phospho-D-ribosyl)glycinamide in the unknownCompartment1. Phosphoribosylglycinamide synthase (EC 6.3.4.13), encoded by fig_2745_489_peg_3204.
- H2O + Nicotinamide adenine dinucleotide + IMP → H+ + Nicotinamide adenine dinucleotide - reduced + Xanthosine 5'-phosphate in the unknownCompartment1. IMP dehydrogenase (EC 1.1.1.205), encoded by fig_2745_489_peg_14 or fig_2745_489_peg_1462 or fig_2745_489_peg_1560.
- ATP + Ammonium + Xanthosine 5'-phosphate → 2 H+ + AMP + Diphosphate + GMP in the unknownCompartment1. GMP synthase (EC 6.3.5.2), encoded by fig_2745_489_peg_3341 or fig_2745_489_peg_95.
- ATP + H2O + L-Glutamine + Xanthosine 5'-phosphate → L-Glutamate + 2 H+ + AMP + Diphosphate + GMP in the unknownCompartment1. GMP synthase (EC 6.3.5.2), encoded by fig_2745_489_peg_13 or fig_2745_489_peg_3341 or fig_2745_489_peg_487 or fig_2745_489_peg_95.
- H+ + Orotidine 5'-phosphate → CO2 + UMP in the unknownCompartment1. Orotidine-5'-phosphate decarboxylase (EC 4.1.1.23), encoded by fig_2745_489_peg_2707.
- ATP + L-Aspartate + 5-amino-1-(5-phospho-D-ribosyl)imidazole-4-carboxylate → ADP + Phosphate + H+ + (S)-2-[5-Amino-1-(5-phospho-D-ribosyl)imidazole-4-carboxamido]succinate in the unknownCompartment1. Phosphoribosylaminoimidazolesuccinocarboxamide synthase (EC 6.3.2.6), encoded by fig_2745_489_peg_755.